Model Exported from COBRA Toolbox (hongzhonglu/yeast_GEM_multi_omics_analysis): genome-scale metabolic model of Saccharomyces cerevisiae S288C
File BY4741_Stressed_1784042160_C50_BY18.xml in the GitHub repository hongzhonglu/yeast_GEM_multi_omics_analysis.

The model has 2710 reactions, 2363 metabolites and 803 genes. Metabolites by compartment: cytoplasm 2363.

Subsystems (reactions, genes):
- Exchange reaction: 273, 0
- Glycerophospholipid metabolism: 238, 28
- Transport [c, e]: 215, 90
- SLIME reaction: 188, 0
- Glycerolipid metabolism: 169, 25
- Transport [c, m]: 109, 25
- Inositol phosphate metabolism: 79, 14
- Transport [erm, lp]: 78, 0
- Transport [c, erm]: 72, 3
- Purine metabolism: 61, 36
- Transport [ce, erm]: 52, 1
- Transport [c, n]: 49, 0
- Pyrimidine metabolism: 47, 25
- Transport [er, g]: 40, 0
- Transport [erm, vm]: 40, 0
- Transport [c, v]: 38, 10
- Transport [c, lp]: 34, 0
- Transport [erm, gm]: 33, 2
- Glycolysis / gluconeogenesis: 32, 43
- Transport [erm, mm]: 30, 0
- Transport [c, ce]: 29, 2
- Arginine and proline metabolism: 27, 17
- Glycine, serine and threonine metabolism: 27, 22
- Biosynthesis of unsaturated fatty acids: 27, 8
- Transport [c, er]: 26, 2
- Transport [c, p]: 26, 0
- tRNA metabolism: 25, 26
- Fatty acid ester pathway: 25, 25
- Valine, leucine and isoleucine metabolism: 23, 12
- Steroid biosynthesis: 22, 17
- Cysteine and methionine metabolism: 21, 24
- Fatty acid biosynthesis: 21, 9
- Terpenoid backbone biosynthesis: 21, 11
- Citrate cycle (TCA cycle): 19, 25
- Phenylalanine, tyrosine and tryptophan biosynthesis: 18, 13
- Tryptophan metabolism: 17, 14
- Complex alcohol metabolism: 16, 14
- Nicotinate and nicotinamide metabolism: 16, 17
- Pyruvate metabolism: 15, 20
- Alanine, aspartate and glutamate metabolism: 14, 16
- Pentose phosphate pathway: 14, 20
- Glutathione metabolism: 14, 22
- Transport [c, g]: 14, 2
- Transport [c, vm]: 14, 1
- Transport [c, mm]: 14, 0
- Sulfur metabolism: 13, 12
- Porphyrin and chlorophyll metabolism: 13, 14
- Oxidative phosphorylation: 12, 55
- Alternate carbon metabolism: 12, 6
- Dipeptidases: 12, 3
- Histidine metabolism: 11, 8
- N-glycan biosynthesis: 11, 20
- Starch and sucrose metabolism: 10, 23
- Riboflavin metabolism: 10, 12
- Folate biosynthesis: 10, 9
- Fructose and mannose metabolism: 10, 10
- Thiamine metabolism: 10, 7
- Pantothenate and coa biosynthesis: 9, 10
- Ubiquinone and other terpenoid-quinone biosynthesis: 9, 7
- Tyrosine metabolism: 9, 6
- Growth: 9, 0
- Lysine metabolism: 8, 13
- Arginine biosynthesis: 8, 7
- Glyoxylate and dicarboxylate metabolism: 8, 4
- Transport [erm, n]: 8, 0
- Transport [vm, gm]: 8, 0
- Transport [vm, ce]: 8, 0
- Sphingolipid metabolism: 7, 3
- Phenylalanine metabolism: 7, 11
- Galactose metabolism: 7, 4
- Vitamin b6 metabolism: 6, 2
- Pentose and glucuronate interconversions: 6, 2
- Amino sugar and nucleotide sugar metabolism: 6, 9
- Arachidonic acid metabolism: 6, 1
- Nitrogen metabolism: 6, 2
- Transport [c, gm]: 6, 0
- One carbon pool by folate: 5, 4
- Butanoate metabolism: 5, 5
- Transport [p, m]: 5, 0
- Beta-alanine metabolism: 4, 3
- Sphingoglycolipid metabolism: 4, 2
- Transport [erm, er]: 4, 0
- Transport [m, mm]: 4, 2
- Cellular response to anaerobic conditions: 3, 2
- C5-branched dibasic acid metabolism: 3, 2
- Fatty acid degradation: 2, 1
- Glycosylphosphatidylinositol (gpi)-anchor biosynthesis: 2, 3
- Superoxide metabolism: 2, 2
- Other: 2, 2
- Ascorbate and aldarate metabolism: 2, 1
- Taurine and hypotaurine metabolism: 2, 0
- Biotin metabolism: 1, 0
- Propanoate metabolism: 1, 0
- Transport [m, v]: 1, 2
- Insect hormone biosynthesis: 1, 1

Biomass reaction biomass pseudoreaction: 55.3 ATP + 55.3 H2O + lipid + protein + carbohydrate + RNA + DNA + cofactor + ion => 55.3 ADP + biomass + 55.3 H+ + 55.3 phosphate